KG12 (YunliEricHsieh/IMIC): Glycerolipid metabolism
Organism: an organism or community that the file does not name
4 reactions and 8 genes.
The model file names no subsystems; reactions are grouped by the subsystem or pathway that their identifiers have in BiGG, VMH, KEGG or MetaCyc, so a group may be only a fragment of its pathway.

- NAD + Glycerol <-> NADH + H+ + Glycerone in the cytosol. glycerol:NAD+ 2-oxidoreductase (EC 1.1.1.6), encoded by gene-HLV32_RS06940 and gene-HLV32_RS05755.
- ATP + Glycerol -> ADP + H+ + Glycerol-3-phosphate in the cytosol. ATP:glycerol 3-phosphotransferase (EC 2.7.1.30), encoded by gene-HLV32_RS06030.
- NAD + Glycerol <-> NADH + H+ + D-Glyceraldehyde in the cytosol. Glycerol:NAD+ oxidoreductase (EC 1.1.1.-, 1.1.1.21, 1.1.1.72, 1.1.1.1), encoded by gene-HLV32_RS10430 and gene-HLV32_RS03365 and gene-HLV32_RS11080.
- H2O + NAD + D-Glyceraldehyde -> NADH + 2 H+ + Glycerate in the cytosol. D-Glyceraldehyde:NAD+ oxidoreductase (EC 1.2.1.3), encoded by gene-HLV32_RS12980 and gene-HLV32_RS12975.